Urea cycle in Salmonella enterica subsp enterica serovar Enteritidis str 648901 39 2
Subsystem of AGORA2 Salmonella enterica subsp enterica serovar Enteritidis str 648901 39 2, a genome-scale metabolic model of Salmonella enterica subsp enterica serovar Enteritidis str 648901 39 2, version 2.01. It holds 8 reactions and 26 genes.

- Acetyl-CoA + L-glutamate => N-acetyl-L-glutamate(2-) + CoA + H+ in the cytosol. N-acetylglutamate synthase (EC 2.3.1.1), encoded by WP_000588964.1 or SEEE1616_RS36995. MetaNetX MNXR30582.
- N(2)-acetyl-L-ornithine + H2O <=> Acetate + Ornithine in the cytosol. Acetylornithine deacetylase, reversible (EC 3.5.1.14, 3.5.1.16), encoded by (SEEE1616_RS27335 or WP_000800208.1) or WP_001277825.1 or (WP_000312240.1 or SEEE1616_RS27960). MetaNetX MNXR30607.
- L-arginine + Glycine <=> guanidinoacetic acid + Ornithine in the cytosol. Glycine Amidinotransferase, Cytosolic (EC 2.1.4.1), encoded by SEEE1616_RS39755 or SEEE1616_RS27285 or SEEE1616_RS41125 or WP_000130175.1. MetaNetX MNXR100312.
- Carbamoyl phosphate + Ornithine <=> L-citrulline + H+ + phosphate in the cytosol. ornithine carbamoyltransferase (EC 2.1.3.3), encoded by SEEE1616_RS45170 or WP_000237031.1 or SEEE1616_RS45190 or WP_000103041.1. MetaNetX MNXR51003.
- H+ + Ornithine => CO2 + Putrescine in the cytosol. Ornithine Decarboxylase (EC 4.1.1.17), encoded by (WP_000839732.1 or SEEE1616_RS39715 or SEEE1616_RS36400 or WP_001292402.1) or (SEEE1616_RS44200 or WP_000056599.1 or WP_000132307.1 or SEEE1616_RS36895). Rhea 22967; KEGG R00670; MetaNetX MNXR102209.
- S-Adenosylmethioninamine + Putrescine => 5-Methylthioadenosine + H+ + Spermidine in the cytosol. Spermidine Synthase (EC 2.5.1.16), encoded by SEEE1616_RS34975. KEGG R01920; MetaNetX MNXR95860.
- 2-acetamido-5-oxopentanoate + NADP+ + phosphate <=> N-acetyl-L-gamma-glutamyl phosphate(3-) + H+ + NADPH in the cytosol. N-acetyl-g-glutamyl-phosphate reductase (EC 1.2.1.38), encoded by SEEE1616_RS27340 or WP_000935334.1. MetaNetX MNXR571.
- L-Glutamate 5-semialdehyde => 1-Pyrroline-5-carboxylate + H2O + H+ in the cytosol. L-Glutamate 5-Semialdehyde Dehydratase (Spontaneous), no gene assigned. Rhea 28237; KEGG R03314; MetaNetX MNXR99897.